Carotenoid biosynthesis in an organism or community that the file does not name
Subsystem of Result_N_pharaonis_iOG654 (ankueken/SCC), a genome-scale metabolic model of an organism or community that the file does not name. It holds 8 reactions.
The model file names no subsystems; reactions are grouped by the subsystem or pathway that their identifiers have in BiGG, VMH, KEGG or MetaCyc, so a group may be only a fragment of its pathway.

1. Geranylgeranyl-diphosphate:geranylgeranyl-diphosphate
   2 Geranylgeranyl diphosphate => Pyrophosphate + Prephytoene diphosphate + H+

2. Prephytoene diphosphate:geranylgeranyl-diphosphate
   NADPH + Prephytoene diphosphate => Pyrophosphate + NADP+ + Phytoene + 2 H+

3. CrtI
   Phytoene => Phytofluene + Hydrogen

4. CrtI
   Phytofluene => zeta-Carotene + 2 H+

5. 1.14.99.30
   zeta-Carotene => Neurosporene + Hydrogen

6. Neurosporene, hydrogen-donor:oxygen oxidoreductase
   NADPH + Oxygen + Neurosporene + H+ => 2 H2O + NADP+ + Lycopene

7. Lycopene cyclase
   Lycopene => gamma-Carotene

8. Lycopene cyclase
   NADPH + gamma-Carotene => NADP+ + H+ + beta-Carotene